Fatty acid biosynthesis in an organism or community that the file does not name (part 1 of 6)
Subsystem of iLB1027_lipid (pwendering/respiration_modelling), a genome-scale metabolic model of an organism or community that the file does not name. It holds 439 reactions and 26 genes.

- H+ + NADH + (2E)-butenoyl-[acyl-carrier protein] -> NAD+ + Butyryl-[acyl-carrier protein] in the chloroplast. enoyl-[acyl-carrier-protein] reductase (NADH) (n-C4:0) (EC 1.3.1.9), encoded by 301328. KEGG R04429. enoyl-ACP-synthase reaction resulting in the acyl-ACP form in de novo FA synthesis. Good overview of fatty acid biosynthesis with genes identified by homology but not necessarily characterized: doi:10.3390/md11114662.
- H+ + Malonyl-[acyl-carrier protein] + Butyryl-[acyl-carrier protein] -> Acyl-carrier protein + CO2 + 3-oxo-hexanoyl-[acyl carrier protein] in the chloroplast. 3-oxoacyl-[acyl-carrier-protein] synthase (n-C6:0) (EC 2.3.1.179), encoded by (304362) or (309349). KEGG R04952. beta-ketoacyl-ACP synthase reaction resulting in the combination of malonyl-ACP with an acyl-ACP form in de novo FA synthesis. 309349 might have preference for short chain FA while 304362 may have a preference for medium chain FAs. Good overview of fatty acid biosynthesis with genes identified by homology but not necessarily characterized: doi:10.3390/md11114662.
- H+ + NADPH + 3-oxo-hexanoyl-[acyl carrier protein] <-> NADP+ + 3-Hydroxyhexanoyl-[acyl carrier protein] in the chloroplast. 3-oxoacyl-[acyl-carrier-protein] reductase (n-C6 0) (EC 1.1.1.100), encoded by 308273. KEGG R04953. Beta-ketoacyl-ACP-reductase reaction converting oxoacyl ACP to hydroxyacyl ACP in de novo FA synthesis. Good overview of fatty acid biosynthesis with genes identified by homology but not necessarily characterized: doi:10.3390/md11114662.
- H2O + (2E)-hexenoyl-[acyl-carrier protein] <-> 3-Hydroxyhexanoyl-[acyl carrier protein] in the chloroplast. 3-hydroxyacyl-[acyl-carrier-protein] dehydratase (n-C6:0) (EC 4.2.1.59), encoded by (302120) or (311309). KEGG R04954. Beta-hydroxyacyl-ACP-dehydratase reaction converting hydroxyacyl ACP to enoyl-acyl-ACP in de novo FA synthesis. 302120 is probably the same as 311309, they are identical. C18 may be performed by a very long fatty acid dehydratase gene instead. Good overview of fatty acid biosynthesis with genes identified by homology but not necessarily characterized: doi:10.3390/md11114662.
- Acyl-carrier protein + Malonyl-CoA <-> CoA + Malonyl-[acyl-carrier protein] in the chloroplast. malonyl coenzyme A-acyl carrier protein transacylase (EC 2.3.1.39), encoded by 302375. KEGG R01626. Generates plastidal Malonyl-ACP for de novo FA biosynthesis. YP_874433.1 encodes the plastid ACP.
- H+ + Malonyl-[acyl-carrier protein] + (9Z)-hexadecenoyl-[acyl-carrier protein] -> Acyl-carrier protein + CO2 + 3-oxo-cis-octadec-9-enoyl-[acyl-carrier-protein] in the chloroplast. 3-oxoacyl-[acyl-carrier-protein] synthase ((11Z)-n-C18:1) (EC 2.3.1.179), encoded by (304362) or (309349). KEGG R07762. beta-ketoacyl-ACP synthase reaction resulting in the combination of malonyl-ACP with an acyl-ACP form in de novo FA synthesis. 309349 might have preference for short chain FA while 304362 may have a preference for medium chain FAs. Good overview of fatty acid biosynthesis with genes identified by homology but not necessarily characterized: doi:10.3390/md11114662.
- H+ + NADPH + 3-oxo-cis-octadec-9-enoyl-[acyl-carrier-protein] -> NADP+ + (R)-3-hydroxy-cis-octadec-9-enoyl-[acyl-carrier-protein] in the chloroplast. 3-oxoacyl-[acyl-carrier-protein] reductase (n-C18 1) (EC 1.1.1.100), encoded by 308273. KEGG R07763. Beta-ketoacyl-ACP-reductase reaction converting oxoacyl ACP to hydroxyacyl ACP in de novo FA synthesis. Good overview of fatty acid biosynthesis with genes identified by homology but not necessarily characterized: doi:10.3390/md11114662.
- (R)-3-hydroxy-cis-octadec-9-enoyl-[acyl-carrier-protein] -> H2O + trans-3-cis-11-Vacceoyl-[acyl-carrier-protein] in the chloroplast. 3-hydroxyacyl-[acyl-carrier-protein] dehydratase ((11Z)-n-C18:1) (EC 4.2.1.59), encoded by (302120) or (311309). KEGG R07764. Beta-hydroxyacyl-ACP-dehydratase reaction converting hydroxyacyl ACP to enoyl-acyl-ACP in de novo FA synthesis. 302120 is probably the same as 311309, they are identical. C18 may be performed by a very long fatty acid dehydratase gene instead. Good overview of fatty acid biosynthesis with genes identified by homology but not necessarily characterized: doi:10.3390/md11114662.
- H+ + NADH + trans-3-cis-11-Vacceoyl-[acyl-carrier-protein] -> NAD+ + (9Z)-octadecenoyl-[acyl-carrier-protein] in the chloroplast. enoyl-[acyl-carrier-protein] reductase (NADH) ((11Z)-n-C18:1) (EC 1.3.1.9), encoded by 301328. KEGG R01403. enoyl-ACP-synthase reaction resulting in the acyl-ACP form in de novo FA synthesis. Good overview of fatty acid biosynthesis with genes identified by homology but not necessarily characterized: doi:10.3390/md11114662.
- H2O + (9Z)-octadecenoyl-[acyl-carrier-protein] -> H+ + Acyl-carrier protein + (9Z)-octadecenoic acid (C18:1) in the chloroplast. fatty-acyl-ACP hydrolase (9Z n-C18:1) (EC 3.1.2.14), encoded by 309713. KEGG R02814. TE has not been characterized. Pt3 annotation shows signal peptide. Reaction definintely occurs based on DOI: 10.1016/S0031-9422(00)89787-3. Transcriptionally clustered with other FA initiation genes according to: Mar. Drugs 2013, 11, 4662-4697; doi:10.3390/md11114662. Could also be a different gene not yet annotated.
- Acyl-carrier protein + Acetyl-CoA -> CoA + Acetyl-[acyl-carrier protein] in the chloroplast. acetyl coenzyme A-acyl carrier protein transacylase (EC 2.3.1.38), encoded by 302375. KEGG R01624. No evidence the malonyl-CoA ACP transacylase can perform this reaction; added since this reaction is needed for FA initiation. KASIII synthase could also perform this funtion but one is not known in the Pt genome.
- H+ + Malonyl-[acyl-carrier protein] + Acetyl-[acyl-carrier protein] -> Acyl-carrier protein + CO2 + Acetoacetyl-[acyl-carrier protein] in the chloroplast. 3-oxoacyl-[acyl-carrier-protein] synthase (n-C4 0) (EC 2.3.1.179), encoded by (304362) or (309349). KEGG R04355. beta-ketoacyl-ACP synthase reaction resulting in the combination of malonyl-ACP with an acyl-ACP form in de novo FA synthesis. 309349 might have preference for short chain FA while 304362 may have a preference for medium chain FAs. Good overview of fatty acid biosynthesis with genes identified by homology but not necessarily characterized: doi:10.3390/md11114662.
- H+ + NADPH + Acetoacetyl-[acyl-carrier protein] <-> NADP+ + (3R)-3-Hydroxybutanoyl-[acyl-carrier protein] in the chloroplast. 3-oxoacyl-[acyl-carrier-protein] reductase (n-C4 0) (EC 1.1.1.100), encoded by 308273. KEGG R04533. Beta-ketoacyl-ACP-reductase reaction converting oxoacyl ACP to hydroxyacyl ACP in de novo FA synthesis. Good overview of fatty acid biosynthesis with genes identified by homology but not necessarily characterized: doi:10.3390/md11114662.
- H2O + (2E)-butenoyl-[acyl-carrier protein] <-> (3R)-3-Hydroxybutanoyl-[acyl-carrier protein] in the chloroplast. 3-hydroxyacyl-[acyl-carrier-protein] dehydratase (n-C4:0) (EC 4.2.1.59), encoded by (302120) or (311309). KEGG R04428. Beta-hydroxyacyl-ACP-dehydratase reaction converting hydroxyacyl ACP to enoyl-acyl-ACP in de novo FA synthesis. 302120 is probably the same as 311309, they are identical. C18 may be performed by a very long fatty acid dehydratase gene instead. Good overview of fatty acid biosynthesis with genes identified by homology but not necessarily characterized: doi:10.3390/md11114662.
- H+ + Malonyl-[acyl-carrier protein] + Decanoyl-[acyl-carrier protein] -> Acyl-carrier protein + CO2 + 3-oxo-dodecanoyl-[acyl carrier protein] in the chloroplast. 3-oxoacyl-[acyl-carrier-protein] synthase (n-C12:0) (EC 2.3.1.179), encoded by (304362) or (309349). KEGG R04963. beta-ketoacyl-ACP synthase reaction resulting in the combination of malonyl-ACP with an acyl-ACP form in de novo FA synthesis. 309349 might have preference for short chain FA while 304362 may have a preference for medium chain FAs. Good overview of fatty acid biosynthesis with genes identified by homology but not necessarily characterized: doi:10.3390/md11114662.
- H+ + NADPH + 3-oxo-dodecanoyl-[acyl carrier protein] <-> NADP+ + 3-Hydroxydodecanoyl-[acyl carrier protein] in the chloroplast. 3-oxoacyl-[acyl-carrier-protein] reductase (n-C12 0) (EC 1.1.1.100), encoded by 308273. KEGG R04964. Beta-ketoacyl-ACP-reductase reaction converting oxoacyl ACP to hydroxyacyl ACP in de novo FA synthesis. Good overview of fatty acid biosynthesis with genes identified by homology but not necessarily characterized: doi:10.3390/md11114662.
- H2O + (2E)-dodecenoyl-[acyl-carrier protein] <-> 3-Hydroxydodecanoyl-[acyl carrier protein] in the chloroplast. 3-hydroxyacyl-[acyl-carrier-protein] dehydratase (n-C12:0) (EC 4.2.1.59), encoded by (302120) or (311309). KEGG R04965. Beta-hydroxyacyl-ACP-dehydratase reaction converting hydroxyacyl ACP to enoyl-acyl-ACP in de novo FA synthesis. 302120 is probably the same as 311309, they are identical. C18 may be performed by a very long fatty acid dehydratase gene instead. Good overview of fatty acid biosynthesis with genes identified by homology but not necessarily characterized: doi:10.3390/md11114662.
- H+ + Malonyl-[acyl-carrier protein] + Octanoyl-[acyl-carrier protein] (C8:0) -> Acyl-carrier protein + CO2 + 3-oxo-decanoyl-[acyl carrier protein] in the chloroplast. 3-oxoacyl-[acyl-carrier-protein] synthase (n-C10:0) (EC 2.3.1.179), encoded by (304362) or (309349). KEGG R04960. beta-ketoacyl-ACP synthase reaction resulting in the combination of malonyl-ACP with an acyl-ACP form in de novo FA synthesis. 309349 might have preference for short chain FA while 304362 may have a preference for medium chain FAs. Good overview of fatty acid biosynthesis with genes identified by homology but not necessarily characterized: doi:10.3390/md11114662.
- H+ + NADPH + 3-oxo-decanoyl-[acyl carrier protein] <-> NADP+ + (3R)-3-Hydroxydecanoyl-[acyl-carrier protein] in the chloroplast. 3-oxoacyl-[acyl-carrier-protein] reductase (n-C10 0) (EC 1.1.1.100), encoded by 308273. KEGG R04534. Beta-ketoacyl-ACP-reductase reaction converting oxoacyl ACP to hydroxyacyl ACP in de novo FA synthesis. Good overview of fatty acid biosynthesis with genes identified by homology but not necessarily characterized: doi:10.3390/md11114662.
- H2O + (2E)-decenoyl-[acyl-carrier protein] <-> (3R)-3-Hydroxydecanoyl-[acyl-carrier protein] in the chloroplast. 3-hydroxyacyl-[acyl-carrier-protein] dehydratase (n-C10:0) (EC 4.2.1.59), encoded by (302120) or (311309). KEGG R04535. Beta-hydroxyacyl-ACP-dehydratase reaction converting hydroxyacyl ACP to enoyl-acyl-ACP in de novo FA synthesis. 302120 is probably the same as 311309, they are identical. C18 may be performed by a very long fatty acid dehydratase gene instead. Good overview of fatty acid biosynthesis with genes identified by homology but not necessarily characterized: doi:10.3390/md11114662.
- H+ + Malonyl-[acyl-carrier protein] + Dodecanoyl-[acyl-carrier protein] -> Acyl-carrier protein + CO2 + 3-oxo-tetradecanoyl-[acyl carrier protein] in the chloroplast. 3-oxoacyl-[acyl-carrier-protein] synthase (n-C14:0) (EC 2.3.1.179), encoded by (304362) or (309349). KEGG R04726. beta-ketoacyl-ACP synthase reaction resulting in the combination of malonyl-ACP with an acyl-ACP form in de novo FA synthesis. 309349 might have preference for short chain FA while 304362 may have a preference for medium chain FAs. Good overview of fatty acid biosynthesis with genes identified by homology but not necessarily characterized: doi:10.3390/md11114662.
- H+ + NADPH + 3-oxo-tetradecanoyl-[acyl carrier protein] -> NADP+ + (3R)-3-Hydroxytetradecanoyl-[acyl-carrier protein] in the chloroplast. 3-oxoacyl-[acyl-carrier-protein] reductase (n-C14 0) (EC 1.1.1.100), encoded by 308273. KEGG R04566. Beta-ketoacyl-ACP-reductase reaction converting oxoacyl ACP to hydroxyacyl ACP in de novo FA synthesis. Good overview of fatty acid biosynthesis with genes identified by homology but not necessarily characterized: doi:10.3390/md11114662.
- H2O + (2E)-tetradecenoyl-[acyl-carrier protein] <-> (3R)-3-Hydroxytetradecanoyl-[acyl-carrier protein] in the chloroplast. 3-hydroxyacyl-[acyl-carrier-protein] dehydratase (n-C14:0) (EC 4.2.1.59), encoded by (302120) or (311309). KEGG R04568. Beta-hydroxyacyl-ACP-dehydratase reaction converting hydroxyacyl ACP to enoyl-acyl-ACP in de novo FA synthesis. 302120 is probably the same as 311309, they are identical. C18 may be performed by a very long fatty acid dehydratase gene instead. Good overview of fatty acid biosynthesis with genes identified by homology but not necessarily characterized: doi:10.3390/md11114662.
- H+ + Malonyl-[acyl-carrier protein] + Hexanoyl-[acyl-carrier protein] (C6:0) -> Acyl-carrier protein + CO2 + 3-oxo-octanoyl-[acyl carrier protein] in the chloroplast. 3-oxoacyl-[acyl-carrier-protein] synthase (n-C8:0) (EC 2.3.1.179), encoded by (304362) or (309349). KEGG R04957. beta-ketoacyl-ACP synthase reaction resulting in the combination of malonyl-ACP with an acyl-ACP form in de novo FA synthesis. 309349 might have preference for short chain FA while 304362 may have a preference for medium chain FAs. Good overview of fatty acid biosynthesis with genes identified by homology but not necessarily characterized: doi:10.3390/md11114662.
- H+ + NADPH + 3-oxo-octanoyl-[acyl carrier protein] <-> NADP+ + (3R)-3-Hydroxyoctanoyl-[acyl-carrier protein] in the chloroplast. 3-oxoacyl-[acyl-carrier-protein] reductase (n-C8 0) (EC 1.1.1.100), encoded by 308273. KEGG R04536. Beta-ketoacyl-ACP-reductase reaction converting oxoacyl ACP to hydroxyacyl ACP in de novo FA synthesis. Good overview of fatty acid biosynthesis with genes identified by homology but not necessarily characterized: doi:10.3390/md11114662.
- H2O + (2E)-octenoyl-[acyl-carrier protein] <-> (3R)-3-Hydroxyoctanoyl-[acyl-carrier protein] in the chloroplast. 3-hydroxyacyl-[acyl-carrier-protein] dehydratase (n-C8:0) (EC 4.2.1.59), encoded by (302120) or (311309). KEGG R04537. Beta-hydroxyacyl-ACP-dehydratase reaction converting hydroxyacyl ACP to enoyl-acyl-ACP in de novo FA synthesis. 302120 is probably the same as 311309, they are identical. C18 may be performed by a very long fatty acid dehydratase gene instead. Good overview of fatty acid biosynthesis with genes identified by homology but not necessarily characterized: doi:10.3390/md11114662.
- H+ + Malonyl-[acyl-carrier protein] + Palmitoy-[acyl-carrier protein] (C16:0) -> Acyl-carrier protein + CO2 + 3-oxo-octadecanoyl-[acyl carrier protein] in the chloroplast. 3-oxoacyl-[acyl-carrier-protein] synthase (n-C18:0) (EC 2.3.1.179), encoded by (304362) or (309349). KEGG R07762. beta-ketoacyl-ACP synthase reaction resulting in the combination of malonyl-ACP with an acyl-ACP form in de novo FA synthesis. 309349 might have preference for short chain FA while 304362 may have a preference for medium chain FAs. Good overview of fatty acid biosynthesis with genes identified by homology but not necessarily characterized: doi:10.3390/md11114662.
- H+ + NADPH + 3-oxo-octadecanoyl-[acyl carrier protein] -> NADP+ + 3-Hydroxyoctadecanoyl-[acyl carrier protein] in the chloroplast. 3-oxoacyl-[acyl-carrier-protein] reductase (n-C18 0) (EC 1.1.1.100), encoded by 308273. KEGG R07763. Beta-ketoacyl-ACP-reductase reaction converting oxoacyl ACP to hydroxyacyl ACP in de novo FA synthesis. Good overview of fatty acid biosynthesis with genes identified by homology but not necessarily characterized: doi:10.3390/md11114662.
- 3-Hydroxyoctadecanoyl-[acyl carrier protein] -> H2O + (2E)-octadecenoyl-[acyl-carrier protein] in the chloroplast. 3-hydroxyacyl-[acyl-carrier-protein] dehydratase (n-C18:0) (EC 4.2.1.59), encoded by (302120) or (311309). KEGG R07764. Beta-hydroxyacyl-ACP-dehydratase reaction converting hydroxyacyl ACP to enoyl-acyl-ACP in de novo FA synthesis. 302120 is probably the same as 311309, they are identical. C18 may be performed by a very long fatty acid dehydratase gene instead. Good overview of fatty acid biosynthesis with genes identified by homology but not necessarily characterized: doi:10.3390/md11114662.
- H+ + NADH + (2E)-octadecenoyl-[acyl-carrier protein] -> NAD+ + Octadecanoyl-[acyl-carrier protein] (C18:0) in the chloroplast. enoyl-[acyl-carrier-protein] reductase (NADH) (n-C18:0) (EC 1.3.1.9), encoded by 301328. KEGG R07765. enoyl-ACP-synthase reaction resulting in the acyl-ACP form in de novo FA synthesis. Good overview of fatty acid biosynthesis with genes identified by homology but not necessarily characterized: doi:10.3390/md11114662.
- H2O + Octadecanoyl-[acyl-carrier protein] (C18:0) -> H+ + Acyl-carrier protein + Octadecanoate (C18:0) in the chloroplast. fatty-acyl-ACP hydrolase (n-C18:0) (EC 3.1.2.14), encoded by 309713. KEGG R08163. TE has not been characterized. Pt3 annotation shows signal peptide. Reaction definintely occurs based on DOI: 10.1016/S0031-9422(00)89787-3. Transcriptionally clustered with other FA initiation genes according to: Mar. Drugs 2013, 11, 4662-4697; doi:10.3390/md11114662. Could also be a different gene not yet annotated.
- 2 H+ + Oxygen + 2 Ferredoxin (reduced) [2Fe-2S] + Octadecanoyl-[acyl-carrier protein] (C18:0) -> 2 H2O + 2 Ferredoxin (oxidized) [2Fe-2S] + (9Z)-octadecenoyl-[acyl-carrier-protein] in the chloroplast. Octadecanoyl-(acyl-carrier protein) delta 9 desaturase (EC 1.14.19.2), encoded by 308987. KEGG R08161. First desaturation reaction in plastid FA biosynthesis. Specific for acyl-ACP FAs. Some info here: doi:10.3390/md11114662.
- H+ + Malonyl-[acyl-carrier protein] + Myristoyl-[acyl-carrier protein] (C14:0) -> Acyl-carrier protein + CO2 + 3-oxo-hexadecanoyl-[acyl carrier protein] in the chloroplast. 3-oxoacyl-[acyl-carrier-protein] synthase (n-C16:0) (EC 2.3.1.179), encoded by (304362) or (309349). KEGG R04968. beta-ketoacyl-ACP synthase reaction resulting in the combination of malonyl-ACP with an acyl-ACP form in de novo FA synthesis. 309349 might have preference for short chain FA while 304362 may have a preference for medium chain FAs. Good overview of fatty acid biosynthesis with genes identified by homology but not necessarily characterized: doi:10.3390/md11114662.
- H+ + NADPH + 3-oxo-hexadecanoyl-[acyl carrier protein] <-> NADP+ + (3R)-3-Hydroxypalmitoyl-[acyl-carrier protein] in the chloroplast. 3-oxoacyl-[acyl-carrier-protein] reductase (n-C16 0) (EC 1.1.1.100), encoded by 308273. KEGG R04543. Beta-ketoacyl-ACP-reductase reaction converting oxoacyl ACP to hydroxyacyl ACP in de novo FA synthesis. Good overview of fatty acid biosynthesis with genes identified by homology but not necessarily characterized: doi:10.3390/md11114662.
- H2O + (2E)-hexadecenoyl-[acyl-carrier protein] <-> (3R)-3-Hydroxypalmitoyl-[acyl-carrier protein] in the chloroplast. 3-hydroxyacyl-[acyl-carrier-protein] dehydratase (n-C16:0) (EC 4.2.1.59), encoded by (302120) or (311309). KEGG R04544. Beta-hydroxyacyl-ACP-dehydratase reaction converting hydroxyacyl ACP to enoyl-acyl-ACP in de novo FA synthesis. 302120 is probably the same as 311309, they are identical. C18 may be performed by a very long fatty acid dehydratase gene instead. Good overview of fatty acid biosynthesis with genes identified by homology but not necessarily characterized: doi:10.3390/md11114662.
- H+ + NADH + (2E)-dodecenoyl-[acyl-carrier protein] -> NAD+ + Dodecanoyl-[acyl-carrier protein] in the chloroplast. enoyl-[acyl-carrier-protein] reductase (NADH) (n-C12:0) (EC 1.3.1.9), encoded by 301328. KEGG R04724. enoyl-ACP-synthase reaction resulting in the acyl-ACP form in de novo FA synthesis. Good overview of fatty acid biosynthesis with genes identified by homology but not necessarily characterized: doi:10.3390/md11114662.
- H+ + NADH + (2E)-hexenoyl-[acyl-carrier protein] -> NAD+ + Hexanoyl-[acyl-carrier protein] (C6:0) in the chloroplast. enoyl-[acyl-carrier-protein] reductase (NADH) (n-C6:0) (EC 1.3.1.9), encoded by 301328. KEGG R04955. enoyl-ACP-synthase reaction resulting in the acyl-ACP form in de novo FA synthesis. Good overview of fatty acid biosynthesis with genes identified by homology but not necessarily characterized: doi:10.3390/md11114662.
- H+ + NADH + (2E)-hexadecenoyl-[acyl-carrier protein] -> NAD+ + Palmitoy-[acyl-carrier protein] (C16:0) in the chloroplast. enoyl-[acyl-carrier-protein] reductase (NADH) (n-C16:0) (EC 1.3.1.9), encoded by 301328. KEGG R04969. enoyl-ACP-synthase reaction resulting in the acyl-ACP form in de novo FA synthesis. Good overview of fatty acid biosynthesis with genes identified by homology but not necessarily characterized: doi:10.3390/md11114662.
- H2O + Palmitoy-[acyl-carrier protein] (C16:0) -> H+ + Acyl-carrier protein + Hexadecanoate (C16:0) in the chloroplast. fatty-acyl-ACP hydrolase (n-C16:0) (EC 3.1.2.14), encoded by 309713. KEGG R01706. TE has not been characterized. Pt3 annotation shows signal peptide. Reaction definintely occurs based on DOI: 10.1016/S0031-9422(00)89787-3. Transcriptionally clustered with other FA initiation genes according to: Mar. Drugs 2013, 11, 4662-4697; doi:10.3390/md11114662. Could also be a different gene not yet annotated.
- 2 H+ + Oxygen + 2 Ferredoxin (reduced) [2Fe-2S] + Palmitoy-[acyl-carrier protein] (C16:0) -> 2 H2O + 2 Ferredoxin (oxidized) [2Fe-2S] + (9Z)-hexadecenoyl-[acyl-carrier protein] in the chloroplast. Hexadecanoyl-(acyl-carrier protein) delta 9 desaturase (EC 1.14.19.2), encoded by 308987. KEGG R08161. First desaturation reaction in plastid FA biosynthesis. Specific for acyl-ACP FAs. Some info here: doi:10.3390/md11114662.
- H2O + (9Z)-hexadecenoyl-[acyl-carrier protein] -> H+ + Acyl-carrier protein + (9Z)-hexadecenoate in the chloroplast. fatty-acyl-ACP hydrolase (9Z, n-C16:1) (EC 3.1.2.14), encoded by 309713. KEGG R08162. TE has not been characterized. Pt3 annotation shows signal peptide. Reaction definintely occurs based on DOI: 10.1016/S0031-9422(00)89787-3. Transcriptionally clustered with other FA initiation genes according to: Mar. Drugs 2013, 11, 4662-4697; doi:10.3390/md11114662. Could also be a different gene not yet annotated.
- H+ + NADH + (2E)-decenoyl-[acyl-carrier protein] -> NAD+ + Decanoyl-[acyl-carrier protein] in the chloroplast. enoyl-[acyl-carrier-protein] reductase (NADH) (n-C10:0) (EC 1.3.1.9), encoded by 301328. KEGG R04961. enoyl-ACP-synthase reaction resulting in the acyl-ACP form in de novo FA synthesis. Good overview of fatty acid biosynthesis with genes identified by homology but not necessarily characterized: doi:10.3390/md11114662.
- H+ + NADH + (2E)-tetradecenoyl-[acyl-carrier protein] -> NAD+ + Myristoyl-[acyl-carrier protein] (C14:0) in the chloroplast. enoyl-[acyl-carrier-protein] reductase (NADH) (n-C14:0) (EC 1.3.1.9), encoded by 301328. KEGG R04966. enoyl-ACP-synthase reaction resulting in the acyl-ACP form in de novo FA synthesis. Good overview of fatty acid biosynthesis with genes identified by homology but not necessarily characterized: doi:10.3390/md11114662.
- H2O + Myristoyl-[acyl-carrier protein] (C14:0) -> H+ + Acyl-carrier protein + Tetradecanoate (C14:0) in the chloroplast. fatty-acyl-ACP hydrolase (n-C14:0) (EC 3.1.2.14), encoded by 309713. KEGG R08159. TE has not been characterized. Pt3 annotation shows signal peptide. It might localize to the outer plastid envelop that is continuous with the ER. Transcriptionally clustered with other FA initiation genes according to: Mar. Drugs 2013, 11, 4662-4697; doi:10.3390/md11114662
- H+ + NADH + (2E)-octenoyl-[acyl-carrier protein] -> NAD+ + Octanoyl-[acyl-carrier protein] (C8:0) in the chloroplast. enoyl-[acyl-carrier-protein] reductase (NADH) (n-C8:0) (EC 1.3.1.9), encoded by 301328. KEGG R04958. enoyl-ACP-synthase reaction resulting in the acyl-ACP form in de novo FA synthesis. Good overview of fatty acid biosynthesis with genes identified by homology but not necessarily characterized: doi:10.3390/md11114662.
- ATP + Acetyl-CoA + Bicarbonate <-> H+ + Phosphate + ADP + Malonyl-CoA in the chloroplast. acetyl-CoA-carboxylase (EC 6.4.1.2), encoded by 310789. KEGG R04386. Reaction catalyzed by ACC proteins after charging the biotin with a carboxyl group. Functional info here: DOI: 10.1002/bab.1091 and DOI: 10.3109/07388551.2012.668671
- ATP + Acetyl-CoA + Bicarbonate <-> H+ + Phosphate + ADP + Malonyl-CoA in the cytoplasm. acetyl-CoA-carboxylase (EC 6.4.1.2), encoded by 309581. KEGG R04386. Reaction catalyzed by ACC proteins after charging the biotin with a carboxyl group. Functional info here: DOI: 10.1002/bab.1091 and DOI: 10.3109/07388551.2012.668671
- H+ + Octadecanoyl-CoA + Malonyl-CoA -> CoA + CO2 + 3-oxo-eicosanoyl-CoA in the cytoplasm. very-long-chain 3-oxoacyl-CoA synthase (20:0 forming) (EC 2.3.1.199), encoded by 311806. KEGG R09419. Based on homology. Very good homology to Arabidopsis CUT1 gene involved in VLCFA synthesis. VLCFAs are present in CoA pool based on supp figure 2 from 10.1016/j.ymben.2013.12.003.
- H+ + NADPH + 3-oxo-eicosanoyl-CoA -> NADP+ + 3-hydroxyeicosanoyl-CoA in the cytoplasm. very-long-chain 3-oxoacyl-CoA reductase (20:0 forming) (EC 1.1.1.330), encoded by 307475. KEGG R01779. Based on homology. Very good homology to Arabidopsis gene involved in VLCFA synthesis. VLCFAs are present in CoA pool based on supp figure 2 from 10.1016/j.ymben.2013.12.003.
- 3-hydroxyeicosanoyl-CoA -> H2O + (2E)-eicosenoyl-CoA in the cytoplasm. very-long-chain (3R)-3-hydroxyacyl-CoA dehydratase (20:0 forming) (EC 4.2.1.134), encoded by 303728. KEGG R02685. Based on homology. Very good homology to Arabidopsis gene involved in VLCFA synthesis. VLCFAs are present in CoA pool based on supp figure 2 from 10.1016/j.ymben.2013.12.003.
- H+ + NADPH + (2E)-eicosenoyl-CoA -> NADP+ + Eicosanoyl-CoA in the cytoplasm. very-long-chain enoyl-CoA reductase (20:0 forming) (EC 1.3.1.93), encoded by 302140. KEGG R09449. Based on homology. VLCFAs are present in CoA pool based on supp figure 2 from 10.1016/j.ymben.2013.12.003. C24:0 was found in the SQDG pool according to doi:http://dx.doi.org/10.1104/pp.114.
- H+ + Malonyl-CoA + Eicosanoyl-CoA -> CoA + CO2 + 3-oxo-docosanoyl-CoA in the cytoplasm. very-long-chain 3-oxoacyl-CoA synthase (22:0 forming) (EC 2.3.1.199), encoded by 311806. KEGG R09419. Based on homology. Very good homology to Arabidopsis CUT1 gene involved in VLCFA synthesis. VLCFAs are present in CoA pool based on supp figure 2 from 10.1016/j.ymben.2013.12.003.
- H+ + NADPH + 3-oxo-docosanoyl-CoA -> NADP+ + 3-hydroxydocosanoyl-CoA in the cytoplasm. very-long-chain 3-oxoacyl-CoA reductase (22:0 forming) (EC 1.1.1.330), encoded by 307475. KEGG R01779. Based on homology. Very good homology to Arabidopsis gene involved in VLCFA synthesis. VLCFAs are present in CoA pool based on supp figure 2 from 10.1016/j.ymben.2013.12.003.
- 3-hydroxydocosanoyl-CoA -> H2O + (2E)-docosenoyl-CoA in the cytoplasm. very-long-chain (3R)-3-hydroxyacyl-CoA dehydratase (22:0 forming) (EC 4.2.1.134), encoded by 303728. KEGG R02685. Based on homology. Very good homology to Arabidopsis gene involved in VLCFA synthesis. VLCFAs are present in CoA pool based on supp figure 2 from 10.1016/j.ymben.2013.12.003.
- H+ + NADPH + (2E)-docosenoyl-CoA -> NADP+ + Docosanoyl-CoA in the cytoplasm. very-long-chain enoyl-CoA reductase (22:0 forming) (EC 1.3.1.93), encoded by 302140. KEGG R09449. Based on homology. VLCFAs are present in CoA pool based on supp figure 2 from 10.1016/j.ymben.2013.12.003. C24:0 was found in the SQDG pool according to doi:http://dx.doi.org/10.1104/pp.114.
- H+ + Malonyl-CoA + Docosanoyl-CoA -> CoA + CO2 + 3-oxo-tetracosanoyl-CoA in the cytoplasm. very-long-chain 3-oxoacyl-CoA synthase (24:0 forming) (EC 2.3.1.199), encoded by 311806. KEGG R09419. Based on homology. Very good homology to Arabidopsis CUT1 gene involved in VLCFA synthesis. VLCFAs are present in CoA pool based on supp figure 2 from 10.1016/j.ymben.2013.12.003.
- H+ + NADPH + 3-oxo-tetracosanoyl-CoA -> NADP+ + 3-hydroxytetracosanoyl-CoA in the cytoplasm. very-long-chain 3-oxoacyl-CoA reductase (24:0 forming) (EC 1.1.1.330), encoded by 307475. KEGG R01779. Based on homology. Very good homology to Arabidopsis gene involved in VLCFA synthesis. VLCFAs are present in CoA pool based on supp figure 2 from 10.1016/j.ymben.2013.12.003.
- 3-hydroxytetracosanoyl-CoA -> H2O + (2E)-tetracosenoyl-CoA in the cytoplasm. very-long-chain (3R)-3-hydroxyacyl-CoA dehydratase (24:0 forming) (EC 4.2.1.134), encoded by 303728. KEGG R02685. Based on homology. Very good homology to Arabidopsis gene involved in VLCFA synthesis. VLCFAs are present in CoA pool based on supp figure 2 from 10.1016/j.ymben.2013.12.003.
- H+ + NADPH + (2E)-tetracosenoyl-CoA -> NADP+ + Tetracosanoyl-CoA in the cytoplasm. very-long-chain enoyl-CoA reductase (24:0 forming) (EC 1.3.1.93), encoded by 302140. KEGG R09449. Based on homology. VLCFAs are present in CoA pool based on supp figure 2 from 10.1016/j.ymben.2013.12.003. C24:0 was found in the SQDG pool according to doi:http://dx.doi.org/10.1104/pp.114.
- ATP + CoA + (9Z,12Z)-hexadecadienoate -> Diphosphate + AMP + (9Z,12Z)-hexadecadienyl-CoA in the cytoplasm. long-chain acyl-CoA synthetase (16:2(9Z,12Z)) (EC 6.2.1.3), encoded by (310127) or (301842). KEGG R00390. Based on homology. Some generic characterization of PtLACS in doi:10.1016/j.plaphy.2013.10.036.
- ATP + CoA + (6Z,9Z,12Z)-hexadecatrienoate (C16:3) -> Diphosphate + AMP + (6Z,9Z,12Z)-hexadecatrienoyl-CoA (C16:3) in the cytoplasm. long-chain acyl-CoA synthetase (16:3(6Z,9Z,12Z)) (EC 6.2.1.3), encoded by (310127) or (301842). KEGG R00390. Based on homology. Some generic characterization of PtLACS in doi:10.1016/j.plaphy.2013.10.036.
- ATP + CoA + Eicosanoate (C20:0) -> Diphosphate + AMP + Eicosanoyl-CoA in the cytoplasm. very long-chain acyl-CoA synthetase (20:0) (EC 6.2.1.3), encoded by (310127) or (301842). KEGG R00390. Based on homology. Some generic characterization of PtLACS in doi:10.1016/j.plaphy.2013.10.036. icosa_c is dead-end metabolite Not clear how it is produced.
- ATP + CoA + Docosanoate (C22:0) -> Diphosphate + AMP + Docosanoyl-CoA in the cytoplasm. very long-chain acyl-CoA synthetase (22:0) (EC 6.2.1.3), encoded by (310127) or (301842). KEGG R00390. Based on homology. Some generic characterization of PtLACS in doi:10.1016/j.plaphy.2013.10.036. docosa_c is dead-end metabolite Not clear how it is produced.
- ATP + CoA + Tetracosanoate (C24:0) -> Diphosphate + AMP + Tetracosanoyl-CoA in the cytoplasm. very long-chain acyl-CoA synthetase (24:0) (EC 6.2.1.3), encoded by (310127) or (301842). KEGG R00390. Based on homology. Some generic characterization of PtLACS in doi:10.1016/j.plaphy.2013.10.036. tetcosa_c is dead-end metabolite Not clear how it is produced tetcoscoa_c is dead-end metabolite Not clear how it is consumed.
- H2O + Phosphatidylcholine(14:0/20:5(5Z,8Z,11Z,14Z,17Z)) -> H+ + (5Z,8Z,11Z,14Z,17Z)-eicosapentaenoic acid + 1-14:0-2-lysophosphatidylcholine in the cytoplasm. Phospholipase A2 (14:0/20:5(5Z,8Z,11Z,14Z,17Z)) (phosphatidylcholine) (EC 3.1.1.4), encoded by (301837) or (300088) or (311105) or (302917). KEGG R01313. Based on homology. Release of EPA by one of the cytosolic phospholipase A2 proteins. 302917 has homology to Thaps3_264297 and is well characterized in DOI 10.1073/pnas.1309299110. It is down regulated during stress induced lipid accumulation. Has lipase, phospholipase and LPAAT activity.
- ATP + CoA + (5Z,8Z,11Z,14Z,17Z)-eicosapentaenoic acid -> Diphosphate + AMP + (5Z,8Z,11Z,14Z,17Z)-eicosapentaenoyl-CoA in the cytoplasm. long-chain acyl-CoA synthetase (20:5(5Z,8Z,11Z,14Z,17Z)) (EC 6.2.1.3), encoded by (310127) or (301842). KEGG R00390. Based on homology. Some generic characterization of PtLACS in doi:10.1016/j.plaphy.2013.10.036.
- H2O + Phosphatidylcholine(16:0/20:5(5Z,8Z,11Z,14Z,17Z)) -> H+ + (5Z,8Z,11Z,14Z,17Z)-eicosapentaenoic acid + 1-16:0-2-lysophosphatidylcholine in the cytoplasm. Phospholipase A2 (16:0/20:5(5Z,8Z,11Z,14Z,17Z)) (phosphatidylcholine) (EC 3.1.1.4), encoded by (301837) or (300088) or (311105) or (302917). KEGG R01313. Based on homology. Release of EPA by one of the cytosolic phospholipase A2 proteins. 302917 has homology to Thaps3_264297 and is well characterized in DOI 10.1073/pnas.1309299110. It is down regulated during stress induced lipid accumulation. Has lipase, phospholipase and LPAAT activity.
- H2O + Phosphatidylcholine(16:1(9Z)/20:5(5Z,8Z,11Z,14Z,17Z)) -> H+ + (5Z,8Z,11Z,14Z,17Z)-eicosapentaenoic acid + 1-16:1(9Z)-2-lysophosphatidylcholine in the cytoplasm. Phospholipase A2 (16:1(9Z)/20:5(5Z,8Z,11Z,14Z,17Z)) (phosphatidylcholine) (EC 3.1.1.4), encoded by (301837) or (300088) or (311105) or (302917). KEGG R01313. Based on homology. Release of EPA by one of the cytosolic phospholipase A2 proteins. 302917 has homology to Thaps3_264297 and is well characterized in DOI 10.1073/pnas.1309299110. It is down regulated during stress induced lipid accumulation. Has lipase, phospholipase and LPAAT activity.
- H2O + Phosphatidylcholine(18:0/20:5(5Z,8Z,11Z,14Z,17Z)) -> H+ + (5Z,8Z,11Z,14Z,17Z)-eicosapentaenoic acid + 1-18:0-2-lysophosphatidylcholine in the cytoplasm. Phospholipase A2 (18:0/20:5(5Z,8Z,11Z,14Z,17Z)) (phosphatidylcholine) (EC 3.1.1.4), encoded by (301837) or (300088) or (311105) or (302917). KEGG R01313. Based on homology. Release of EPA by one of the cytosolic phospholipase A2 proteins. 302917 has homology to Thaps3_264297 and is well characterized in DOI 10.1073/pnas.1309299110. It is down regulated during stress induced lipid accumulation. Has lipase, phospholipase and LPAAT activity.
- H2O + Phosphatidylcholine(18:1(9Z)/20:5(5Z,8Z,11Z,14Z,17Z)) -> H+ + (5Z,8Z,11Z,14Z,17Z)-eicosapentaenoic acid + 1-18:1(9Z)-2-lysophosphatidylcholine in the cytoplasm. Phospholipase A2 (18:1(9Z)/20:5(5Z,8Z,11Z,14Z,17Z)) (phosphatidylcholine) (EC 3.1.1.4), encoded by (301837) or (300088) or (311105) or (302917). KEGG R01313. Based on homology. Release of EPA by one of the cytosolic phospholipase A2 proteins. 302917 has homology to Thaps3_264297 and is well characterized in DOI 10.1073/pnas.1309299110. It is down regulated during stress induced lipid accumulation. Has lipase, phospholipase and LPAAT activity.
- H2O + Phosphatidylcholine(20:5(5Z,8Z,11Z,14Z,17Z)/20:5(5Z,8Z,11Z,14Z,17Z)) -> H+ + (5Z,8Z,11Z,14Z,17Z)-eicosapentaenoic acid + 1-20:5(5Z,8Z,11Z,14Z,17Z)-2-lysophosphatidylcholine in the cytoplasm. Phospholipase A2 (20:5(5Z,8Z,11Z,14Z,17Z)/20:5(5Z,8Z,11Z,14Z,17Z)) (phosphatidylcholine) (EC 3.1.1.4), encoded by (301837) or (300088) or (311105) or (302917). KEGG R01313. Based on homology. Release of EPA by one of the cytosolic phospholipase A2 proteins. 302917 has homology to Thaps3_264297 and is well characterized in DOI 10.1073/pnas.1309299110. It is down regulated during stress induced lipid accumulation. Has lipase, phospholipase and LPAAT activity.
- H2O + Phosphatidylcholine(22:6(4Z,7Z,10Z,13Z,16Z,19Z)/20:5(5Z,8Z,11Z,14Z,17Z)) -> H+ + (5Z,8Z,11Z,14Z,17Z)-eicosapentaenoic acid + 1-22:6(4Z,7Z,10Z,13Z,16Z,19Z)-2-lysophosphatidylcholine in the cytoplasm. Phospholipase A2 (22:6(4Z,7Z,10Z,13Z,16Z,19Z)/20:5(5Z,8Z,11Z,14Z,17Z)) (phosphatidylcholine) (EC 3.1.1.4), encoded by (301837) or (300088) or (311105) or (302917). KEGG R01313. Based on homology. Release of EPA by one of the cytosolic phospholipase A2 proteins. 302917 has homology to Thaps3_264297 and is well characterized in DOI 10.1073/pnas.1309299110. It is down regulated during stress induced lipid accumulation. Has lipase, phospholipase and LPAAT activity.
- H2O + Phosphatidylcholine(18:2(9Z,12Z)/20:5(5Z,8Z,11Z,14Z,17Z)) -> H+ + (5Z,8Z,11Z,14Z,17Z)-eicosapentaenoic acid + 1-18:2(9Z,12Z)-2-lysophosphatidylcholine in the cytoplasm. Phospholipase A2 (18:2(9Z,12Z)/20:5(5Z,8Z,11Z,14Z,17Z)) (phosphatidylcholine) (EC 3.1.1.4), encoded by (301837) or (300088) or (311105) or (302917). KEGG R01313. Based on homology. Release of EPA by one of the cytosolic phospholipase A2 proteins. 302917 has homology to Thaps3_264297 and is well characterized in DOI 10.1073/pnas.1309299110. It is down regulated during stress induced lipid accumulation. Has lipase, phospholipase and LPAAT activity.
- H2O + Phosphatidylcholine(14:0/14:0) -> H+ + 1-tetradecanoyl-2-tetradecanoyl-sn-glycerol-3-phosphate + Choline in the cytoplasm. Phospholipase D (14:0/14:0) (phosphatidylcholine) (EC 3.1.4.4), encoded by (301896) or (308342). KEGG R01310. Based on homology.
- H2O + Phosphatidylcholine(14:0/16:0) -> H+ + 1-tetradecanoyl-2-hexadecanoyl-sn-glycerol-3-phosphate + Choline in the cytoplasm. Phospholipase D (14:0/16:0) (phosphatidylcholine) (EC 3.1.4.4), encoded by (301896) or (308342). KEGG R01310. Based on homology.
- H2O + Phosphatidylcholine(14:0/16:1(9Z)) -> H+ + 1-tetradecanoyl-2-9-hexadecenoyl-sn-glycerol-3-phosphate + Choline in the cytoplasm. Phospholipase D (14:0/16:1(9Z)) (phosphatidylcholine) (EC 3.1.4.4), encoded by (301896) or (308342). KEGG R01310. Based on homology.
- H2O + Phosphatidylcholine(14:0/18:0) -> H+ + 1-tetradecanoyl-2-octadecanoyl-sn-glycerol-3-phosphate + Choline in the cytoplasm. Phospholipase D (14:0/18:0) (phosphatidylcholine) (EC 3.1.4.4), encoded by (301896) or (308342). KEGG R01310. Based on homology.